One subsystem of 28188.26 (emmamglass/Bacterial_Pathogens_GENRE_Database), a genome-scale metabolic model of Capnocytophaga canimorsus: 3 reactions and 4 genes.
The model file names no subsystems; reactions are grouped by the subsystem or pathway that their identifiers have in BiGG, VMH, KEGG or MetaCyc, so a group may be only a fragment of its pathway.
Gene identifiers with a prefix, such as mjh:JH146_0515, appear to be sequence matches in KEGG and can belong to other species.

1. Phosphoadenylyl-Sulfate Reductase (Thioredoxin), EC 1.8.4.8
   3-phosphoadenylylsulfate + trdrd <-> Adenosine 3-5-bisphosphate + Sulfite + trdox + H+  (cytosol)
   Genes: mjh:JH146_0515 or ccm:Ccan_07460

2. alkanesulfonate, reduced-FMN:oxygen oxidoreductase, EC 1.14.14.5
   Alkanesulfonate + FMNH2 + O2 <-> RCHO + H2O + FMN + Sulfite  (cytosol)
   Genes: meti:DK427_01890

3. 3'-Phospho-5'-Adenylyl Sulfate 3'-Phosphohydrolase, EC 3.1.3.7
   H2O + 3-phosphoadenylylsulfate -> Phosphate + APS  (cytosol)
   Genes: ccm:Ccan_11080

Genes: mjh:JH146_0515, ccm:Ccan_07460, ccm:Ccan_11080, meti:DK427_01890

Subsystem: Sulfur metabolism